Purine metabolism in Mycoplasmoides genitalium G37
Subsystem of 243273.25 (emmamglass/PATHGENN), a genome-scale metabolic model of Mycoplasmoides genitalium G37. It holds 41 reactions and 19 genes.
The model file names no subsystems; reactions are grouped by the subsystem or pathway that their identifiers have in BiGG, VMH, KEGG or MetaCyc, so a group may be only a fragment of its pathway.
The model names genes by KEGG entries, such as ttm:Tthe_0745. These are probably homologs, not this organism's own genes.

1. 3.6.4.9-RXN, EC 3.6.1.15, 3.6.1.3, 3.6.1.5
   H2O + ATP → ADP + Phosphate + H+  (cytosol)
   Genes: ttm:Tthe_0745

2. Sulfate Adenylyltransferase, EC 2.7.7.4
   APS + PPi → Sulfate + ATP  (cytosol)
   Genes: alus:STSP2_01044 or noa:BKM31_10935 or fer:FNB15_04195 or rpd:RPD_1153

3. Adenylylsulfate Kinase, EC 2.7.1.25
   ATP + APS ⇌ 3-phosphoadenylylsulfate + ADP + H+  (cytosol)
   Genes: alus:STSP2_01044 or noa:BKM31_10935 or fer:FNB15_04195 or rpd:RPD_1153

4. 2'-Deoxyguanosine 5'-diphosphate:oxidized-thioredoxin, EC 1.17.4.1
   GDP + trdrd ⇌ dGDP + H2O + trdox  (cytosol)
   Genes: pzi:CWO85_01355 or mge:MG_229 or mge:MG_231

5. Dgmp Phosphotransferase, EC 2.7.4.12, 2.7.4.8
   dGMP + ATP + H+ ⇌ ADP + dGDP  (cytosol)
   Genes: mge:MG_107

6. dATP:pyruvate O2-phosphotransferase, EC 2.7.1.40
   Phosphoenolpyruvate + H+ + dGDP ⇌ Pyruvate + dGTP  (cytosol)
   Genes: mge:MG_216

7. GTP:pyruvate 2-O-phosphotransferase, EC 2.7.1.40
   GDP + Phosphoenolpyruvate + H+ ⇌ Pyruvate + GTP  (cytosol)
   Genes: mge:MG_216

8. dATP:pyruvate 2-O-phosphotransferase, EC 2.7.1.40
   Phosphoenolpyruvate + H+ + dADP ⇌ Pyruvate + dATP  (cytosol)
   Genes: mge:MG_216

9. 2'-Deoxyguanosine 5'-triphosphate diphosphohydrolase, EC 3.6.1.-, 3.6.1.19
   H2O + dGTP → PPi + 2 H+ + dGMP  (cytosol)
   Genes: ntr:B0W44_04475

10. 2'-Deoxyadenosine 5'-diphosphate:oxidized-thioredoxin, EC 1.17.4.1
   ADP + trdrd ⇌ dADP + H2O + trdox  (cytosol)
   Genes: pzi:CWO85_01355 or mge:MG_229 or mge:MG_231

11. Atp:Damp Phosphotransferase, EC 2.7.4.11, 2.7.4.3
   ATP + H+ + dAMP ⇌ ADP + dADP  (cytosol)
   Genes: mge:MG_171

12. Deoxyguanosine:orthophosphate ribosyltransferase, EC 2.4.2.1, 2.4.2.4
   Guanine + deoxyribose-1-phosphate → Deoxyguanosine + Phosphate  (cytosol)
   Genes: mge:MG_049

13. Purine Nucleoside Phosphorylase, EC 2.4.2.1
   Adenosine + Phosphate ⇌ Adenine + Ribose 1-phosphate  (cytosol)
   Genes: mge:MG_049

14. Deoxyadenosine:orthophosphate ribosyltransferase, EC 2.4.2.1
   Adenine + deoxyribose-1-phosphate → Deoxyadenosine + Phosphate  (cytosol)
   Genes: mge:MG_049

15. ATP:deoxyadenosine 5'-phosphotransferase, EC 2.7.1.76
   ATP + Deoxyadenosine ⇌ dAMP + ADP + H+  (cytosol)
   Genes: mpm:MPNA3860

16. ADENPRIBOSYLTRAN-RXN, EC 2.4.2.7, 2.4.2.8
   PRPP + Adenine → PPi + AMP + H+  (cytosol)
   Genes: mge:MG_458 or mge:MG_276 or syf:Synpcc7942_2454

17. Inosine:Phosphate Alpha-D-Ribosyltransferase, EC 2.4.2.1, 2.4.2.15
   HYXN + Ribose 1-phosphate → Inosine + Phosphate  (cytosol)
   Genes: mge:MG_049

18. Xanthosine:Orthophosphate Ribosyltransferase, EC 2.4.2.-, 2.4.2.1
   XAN + Ribose 1-phosphate → Xanthosine + Phosphate  (cytosol)
   Genes: mge:MG_049

19. Purine Nucleoside Phosphorylase, EC 2.4.2.1, 2.4.2.15
   Guanine + Ribose 1-phosphate → Guanosine + Phosphate  (cytosol)
   Genes: mge:MG_049

20. Deoxyinosine:orthophosphate ribosyltransferase, EC 2.4.2.1, 2.4.2.4
   HYXN + deoxyribose-1-phosphate → Deoxyinosine + Phosphate  (cytosol)
   Genes: mge:MG_049

21. APS:ATP adenylyltransferase, EC 2.7.7.53
   ATP + APS → AppppA + Sulfate + H+  (cytosol)
   Genes: salo:EF888_12865

22. ADP:ATP adenylyltransferase, EC 2.7.7.53
   ATP + ADP → Phosphate + H+ + AppppA  (cytosol)
   Genes: salo:EF888_12865

23. Hypoxanthine Phosphoribosyltransferase, EC 2.4.2.8
   PRPP + HYXN → IMP + PPi + H+  (cytosol)
   Genes: mge:MG_458

24. Inosine-5'-Phosphate:Nadp+ Oxidoreductase (Aminating), EC 1.6.6.8, 1.7.1.7
   NADP + NH3 + IMP → NADPH + 2 H+ + GMP  (cytosol)

25. Guanylate Kinase, EC 2.7.4.8
   ATP + H+ + GMP ⇌ ADP + GDP  (cytosol)
   Genes: mge:MG_107

26. Diphosphate 5-Phospho-Alpha-D-Ribosyltransferase, EC 2.4.2.22, 2.4.2.7, 2.4.2.8
   PRPP + Guanine → GMP + PPi + H+  (cytosol)
   Genes: mge:MG_458 or mge:MG_276 or syf:Synpcc7942_2454

27. Xmp:Pyrophosphate Phosphoribosyltransferase, EC 2.4.2.22, 2.4.2.8
   PRPP + XAN → XMP + PPi + H+  (cytosol)
   Genes: mge:MG_458

28. 1-(5'-Phosphoribosyl)-5-Amino-4-Imidazolecarboxamide:Pyrophosphate Phosphoribosyltransferase, EC 2.4.2.7
   5-Amino-4-imidazolecarboxyamide + PRPP → AICAR + PPi + H+  (cytosol)
   Genes: mge:MG_276 or syf:Synpcc7942_2454

29. ADENOSINE-KINASE-RXN, EC 2.7.1.20, 2.7.1.74
   ATP + Adenosine → ADP + AMP + H+  (cytosol)
   Genes: mpm:MPNA3860

30. 2'-Deoxyinosine-5'-triphosphate pyrophosphohydrolase, EC 3.6.1.-, 3.6.1.19
   dITP + H2O → dIMP + PPi + 2 H+  (cytosol)
   Genes: ntr:B0W44_04475

31. XTP pyrophosphohydrolase, EC 3.6.1.-, 3.6.1.19, 3.6.1.66
   XTP + H2O → PPi + 2 H+ + XMP  (cytosol)
   Genes: ntr:B0W44_04475

32. GTP diphosphohydrolase (diphosphate-forming), EC 3.6.1.19, 3.6.1.8
   H2O + GTP → PPi + 2 H+ + GMP  (cytosol)
   Genes: ntr:B0W44_04475

33. Inosine 5'-triphosphate pyrophosphohydrolase, EC 3.6.1.-, 3.6.1.19, 3.6.1.8
   H2O + ITP → PPi + 2 H+ + IMP  (cytosol)
   Genes: ntr:B0W44_04475

34. Adenylokinase, EC 2.7.4.3
   ATP + AMP + H+ ⇌ 2 ADP  (cytosol)
   Genes: mge:MG_171

35. Guanosine-3',5'-bis(diphosphate) 3'-pyrophosphohydrolase, EC 3.1.7.2
   Guanosine 3',5'-bis(diphosphate) + H2O → PPi + GDP  (cytosol)
   Genes: mge:MG_278

36. Gtp Diphosphokinase, EC 2.7.6.5
   ATP + GTP ⇌ Guanosine 5'-triphosphate,3'-diphosphate + AMP + 2 H+  (cytosol)
   Genes: mge:MG_278

37. Ribose-5-phosphate:ammonia ligase (ADP-forming), EC 6.3.4.7
   ATP + NH3 + alpha-D-Ribose 5-phosphate → 5-Phosphoribosylamine + ADP + Phosphate + H+  (cytosol)

38. 5-Phospho-D-ribosylamine:glycine ligase (ADP-forming), EC 6.3.4.13
   ATP + Glycine + 5-Phosphoribosylamine → GAR + ADP + Phosphate + H+  (cytosol)

39. 10-Formyltetrahydrofolate:5'-Phosphoribosylglycinamide Formyltransferase, EC 2.1.2.2
   GAR + 10-Formyltetrahydrofolate → N-Formyl-GAR + H+ + Tetrahydrofolate  (cytosol)

40. 5'-Phosphoribosylformylglycinamide:L-Glutamine Amido-Ligase (Adp-Forming), EC 6.3.5.3
   N-Formyl-GAR + H2O + ATP + L-Glutamine → 5'-Phosphoribosylformylglycinamidine + ADP + Phosphate + L-Glutamate + H+  (cytosol)

41. 2-(Formamido)-N1-(5-Phosphoribosyl)Acetamidine Cyclo-Ligase (Adp-Forming), EC 6.3.3.1
   5'-Phosphoribosylformylglycinamidine + ATP → AIR + ADP + Phosphate + H+  (cytosol)